Pathway: Biosynthesis of amino acids - Conexivisphaera calida
KEGG pathway ccai01230
Organism: Conexivisphaera calida (Prokaryotes > Archaea > Nitrososphaerota > Conexivisphaera)
Projected from a reference pathway through KEGG orthologs, so not all of it need apply to this organism.
Class: Pathway map

This map presents a modular architecture of the biosynthesis pathways of twenty amino acids, which may be viewed as consisting of the core part and its extensions. The core part is the KEGG module for conversion of three-carbon compounds from glyceraldehyde-3P to pyruvate, together with the pathways around serine and glycine. This KEGG module is the most conserved one in the KEGG MODULE database and is found in almost all the completely sequenced genomes. The extensions are the pathways containing the reaction modules RM001, RM033, RM032, and RM002 for biosynthesis of branched-chain amino acids (left) and basic amino acids (bottom), and the pathways for biosynthesis of histidine and aromatic amino acids (top right). It is interesting to note that the so-called essential amino acids that cannot be synthesized in human and other organisms generally appear in these extensions. Furthermore, the bottom extension of basic amino acids appears to be most divergent containing multiple pathways for lysine biosynthesis and multiple gene sets for arginine biosynthesis.

## Valine/isoleucine biosynthesis, pyruvate => valine / 2-oxobutanoate => isoleucine (module M00019, complete in this genome)
Step 1: Pyruvate => (S)-2-Acetolactate. (S)-2-Acetolactate + CO2 <=> 2 Pyruvate (R00226, EC 2.2.1.6). Catalysed by acetolactate synthase I/II/III large subunit: NAS2_0126; acetolactate synthase I/III small subunit: NAS2_0127.
Step 2: (S)-2-Acetolactate <=> 3-Hydroxy-3-methyl-2-oxobutanoic acid (R05071, EC 1.1.1.86). Catalysed by ketol-acid reductoisomerase: NAS2_0128.
Step 3: 3-Hydroxy-3-methyl-2-oxobutanoic acid => (R)-2,3-Dihydroxy-3-methylbutanoate. (R)-2,3-Dihydroxy-3-methylbutanoate + NADP+ <=> 3-Hydroxy-3-methyl-2-oxobutanoic acid + NADPH + H+ (R04440, EC 1.1.1.86). Catalysed by ketol-acid reductoisomerase: NAS2_0128.
  Alternative to steps 2-3: (S)-2-Acetolactate => (R)-2,3-Dihydroxy-3-methylbutanoate. (R)-2,3-Dihydroxy-3-methylbutanoate + NADP+ <=> (S)-2-Acetolactate + NADPH + H+ (R04439, EC 1.1.1.86). Catalysed by ketol-acid reductoisomerase: NAS2_0128.
Step 4: (R)-2,3-Dihydroxy-3-methylbutanoate => 3-Methyl-2-oxobutanoic acid. (R)-2,3-Dihydroxy-3-methylbutanoate <=> 3-Methyl-2-oxobutanoic acid + H2O (R04441, EC 4.2.1.9). Catalysed by dihydroxy-acid dehydratase: NAS2_0125.
Step 5: 3-Methyl-2-oxobutanoic acid <=> L-Valine. L-Valine + 2-Oxoglutarate <=> 3-Methyl-2-oxobutanoic acid + L-Glutamate (R01214, EC 2.6.1.42). Catalysed by branched-chain amino acid aminotransferase: NAS2_1438.
Step 6: New starting compound: 2-Oxobutanoate => (S)-2-Aceto-2-hydroxybutanoate. Pyruvate + 2-Oxobutanoate <=> (S)-2-Aceto-2-hydroxybutanoate + CO2 (R08648, EC 2.2.1.6). Catalysed by acetolactate synthase I/II/III large subunit: NAS2_0126; acetolactate synthase I/III small subunit: NAS2_0127.
Step 7: (S)-2-Aceto-2-hydroxybutanoate <=> (R)-3-Hydroxy-3-methyl-2-oxopentanoate (R05069, EC 1.1.1.86). Catalysed by ketol-acid reductoisomerase: NAS2_0128.
Step 8: (R)-3-Hydroxy-3-methyl-2-oxopentanoate => (R)-2,3-Dihydroxy-3-methylpentanoate. (R)-2,3-Dihydroxy-3-methylpentanoate + NADP+ <=> (R)-3-Hydroxy-3-methyl-2-oxopentanoate + NADPH + H+ (R05068, EC 1.1.1.86). Catalysed by ketol-acid reductoisomerase: NAS2_0128.
Step 9: (R)-2,3-Dihydroxy-3-methylpentanoate => (S)-3-Methyl-2-oxopentanoic acid. (R)-2,3-Dihydroxy-3-methylpentanoate <=> (S)-3-Methyl-2-oxopentanoic acid + H2O (R05070, EC 4.2.1.9). Catalysed by dihydroxy-acid dehydratase: NAS2_0125.
Step 10: (S)-3-Methyl-2-oxopentanoic acid <=> L-Isoleucine. L-Isoleucine + 2-Oxoglutarate <=> (S)-3-Methyl-2-oxopentanoic acid + L-Glutamate (R02199, EC 2.6.1.42). Catalysed by branched-chain amino acid aminotransferase: NAS2_1438.

## Glycolysis, core module involving three-carbon compounds (module M00002, complete in this genome)
Step 1: Glycerone phosphate <=> D-Glyceraldehyde 3-phosphate. D-Glyceraldehyde 3-phosphate <=> Glycerone phosphate (R01015, EC 5.3.1.1). Catalysed by triosephosphate isomerase (TIM): NAS2_1299.
Step 2: D-Glyceraldehyde 3-phosphate <=> 3-Phospho-D-glyceroyl phosphate. D-Glyceraldehyde 3-phosphate + Orthophosphate + NAD+ <=> 3-Phospho-D-glyceroyl phosphate + NADH + H+ (R01061, EC 1.2.1.59). Catalysed by glyceraldehyde-3-phosphate dehydrogenase (NAD(P)+) (phosphorylating): NAS2_1284. Alternatively: D-Glyceraldehyde 3-phosphate + Orthophosphate + NADP+ <=> 3-Phospho-D-glyceroyl phosphate + NADPH + H+ (R01063, EC 1.2.1.59). Catalysed by glyceraldehyde-3-phosphate dehydrogenase (NAD(P)+) (phosphorylating): NAS2_1284.
Step 3: 3-Phospho-D-glyceroyl phosphate <=> 3-Phospho-D-glycerate. ATP + 3-Phospho-D-glycerate <=> ADP + 3-Phospho-D-glyceroyl phosphate (R01512, EC 2.7.2.3). Catalysed by phosphoglycerate kinase: NAS2_1268.
Step 4: 3-Phospho-D-glycerate <=> 2-Phospho-D-glycerate. 2-Phospho-D-glycerate <=> 3-Phospho-D-glycerate (R01518, EC 5.4.2.12). Catalysed by 2,3-bisphosphoglycerate-independent phosphoglycerate mutase: NAS2_0489.
Step 5: 2-Phospho-D-glycerate <=> Phosphoenolpyruvate. 2-Phospho-D-glycerate <=> Phosphoenolpyruvate + H2O (R00658, EC 4.2.1.11). Catalysed by enolase 1/2/3: NAS2_0351.
Step 6: Phosphoenolpyruvate => Pyruvate. ATP + Pyruvate <=> ADP + Phosphoenolpyruvate (R00200, EC 2.7.1.40). Catalysed by pyruvate kinase: NAS2_1285.

## Lysine biosynthesis, mediated by LysW, 2-aminoadipate => lysine (module M00031, complete in this genome)
Step 1: L-2-Aminoadipate => LysW-gamma-L-alpha-aminoadipate. L-2-Aminoadipate + alpha-Aminoadipate carrier protein LysW + ATP <=> LysW-gamma-L-alpha-aminoadipate + ADP + Orthophosphate (R09775, EC 6.3.2.43). Catalysed by [lysine-biosynthesis-protein LysW]---L-2-aminoadipate ligase: NAS2_0266, NAS2_0272.
Step 2: LysW-gamma-L-alpha-aminoadipate => LysW-gamma-L-alpha-aminoadipyl 6-phosphate. LysW-gamma-L-alpha-aminoadipate + ATP <=> LysW-gamma-L-alpha-aminoadipyl 6-phosphate + ADP (R09776, EC 2.7.2.17). Catalysed by [amino group carrier protein]-L-2-aminoadipate/L-glutamate 6-kinase: NAS2_0268.
Step 3: LysW-gamma-L-alpha-aminoadipyl 6-phosphate => LysW-gamma-L-alpha-aminoadipate 6-semialdehyde. LysW-gamma-L-alpha-aminoadipyl 6-phosphate + NADPH + H+ <=> LysW-gamma-L-alpha-aminoadipate 6-semialdehyde + NADP+ + Orthophosphate (R09777, EC 1.2.1.103). Catalysed by [amino group carrier protein]-6-phospho-L-2-aminoadipate/5-phospho-L-glutamate reductase: NAS2_0267.
Step 4: LysW-gamma-L-alpha-aminoadipate 6-semialdehyde => LysW-gamma-L-lysine. LysW-gamma-L-alpha-aminoadipate 6-semialdehyde + L-Glutamate <=> LysW-gamma-L-lysine + 2-Oxoglutarate (R09778, EC 2.6.1.118). Catalysed by [amino-group carrier protein]-gamma-(L-lysyl/L-ornithyl)-L-glutamate aminotransferase: NAS2_0269.
Step 5: LysW-gamma-L-lysine => L-Lysine. LysW-gamma-L-lysine + H2O <=> L-Lysine + alpha-Aminoadipate carrier protein LysW (R09779, EC 3.5.1.130). Catalysed by [amino group carrier protein]-lysine/ornithine hydrolase: NAS2_0273.

## Pentose phosphate pathway, non-oxidative phase, fructose-6P => ribose-5P (module M00007, complete in this genome)
Step 1: D-Fructose 6-phosphate + D-Glyceraldehyde 3-phosphate <=> D-Erythrose 4-phosphate + D-Xylulose 5-phosphate (R01067, EC 2.2.1.1). Catalysed by transketolase: NAS2_1389, NAS2_1390.
Step 2: D-Erythrose 4-phosphate + D-Fructose 6-phosphate <=> Sedoheptulose 7-phosphate + D-Glyceraldehyde 3-phosphate. Sedoheptulose 7-phosphate + D-Glyceraldehyde 3-phosphate <=> D-Erythrose 4-phosphate + D-Fructose 6-phosphate (R08575, EC 2.2.1.2). Catalysed by transaldolase: NAS2_1395.
Step 3: Sedoheptulose 7-phosphate + D-Glyceraldehyde 3-phosphate <=> D-Ribose 5-phosphate + D-Xylulose 5-phosphate (R01641, EC 2.2.1.1). Catalysed by transketolase: NAS2_1389, NAS2_1390.
Step 4: D-Xylulose 5-phosphate <=> D-Ribulose 5-phosphate. D-Ribulose 5-phosphate <=> D-Xylulose 5-phosphate (R01529, EC 5.1.3.1). Catalysed by ribulose-phosphate 3-epimerase: NAS2_1387.
Step 5: D-Ribulose 5-phosphate <=> D-Ribose 5-phosphate. D-Ribose 5-phosphate <=> D-Ribulose 5-phosphate (R01056, EC 5.3.1.6). Catalysed by ribose 5-phosphate isomerase A: NAS2_1130.

## Citrate cycle, first carbon oxidation, oxaloacetate => 2-oxoglutarate (module M00010, complete in this genome)
Step 1: Oxaloacetate + Acetyl-CoA => Citrate. Citrate + CoA <=> Acetyl-CoA + H2O + Oxaloacetate (R00351, EC 2.3.3.1). Catalysed by citrate synthase: NAS2_0103, NAS2_1488.
Step 2: Citrate => Isocitrate. Citrate <=> cis-Aconitate + H2O (R01325, EC 4.2.1.3). Catalysed by aconitate hydratase: NAS2_0595. Then: Isocitrate <=> cis-Aconitate + H2O (R01900, EC 4.2.1.3). Catalysed by aconitate hydratase: NAS2_0595. Alternatively: Citrate <=> Isocitrate (R01324, EC 4.2.1.3). Catalysed by aconitate hydratase: NAS2_0595.
Step 3: Isocitrate => 2-Oxoglutarate. Isocitrate + NAD+ <=> 2-Oxoglutarate + CO2 + NADH + H+ (R00709, EC 1.1.1.41). Catalysed by isocitrate dehydrogenase (NAD+): NAS2_0530, NAS2_1529.

## Pentose phosphate pathway, archaea, fructose-6P => ribose-5P (module M00580, complete in this genome)
Step 1: D-Fructose 6-phosphate <=> D-arabino-Hex-3-ulose 6-phosphate. D-arabino-Hex-3-ulose 6-phosphate <=> D-Fructose 6-phosphate (R05339, EC 5.3.1.27). Catalysed by 6-phospho-3-hexuloisomerase: NAS2_0505.
Step 2: D-arabino-Hex-3-ulose 6-phosphate <=> D-Ribulose 5-phosphate. D-Ribulose 5-phosphate + Formaldehyde <=> D-arabino-Hex-3-ulose 6-phosphate (R05338, EC 4.1.2.43). Catalysed by bifunctional enzyme Fae/Hps: NAS2_0542.
Step 3: D-Ribulose 5-phosphate <=> D-Ribose 5-phosphate. Reaction R01056 (NAS2_1130), as in step 5 of module M00007.

## Arginine biosynthesis, ornithine => arginine (module M00844, complete in this genome)
Step 1: Carbamoyl phosphate + L-Ornithine => L-Citrulline. Carbamoyl phosphate + L-Ornithine <=> Orthophosphate + L-Citrulline (R01398, EC 2.1.3.3). Catalysed by ornithine carbamoyltransferase: NAS2_1588.
Step 2: L-Citrulline + L-Aspartate => N-(L-Arginino)succinate. ATP + L-Citrulline + L-Aspartate <=> AMP + Diphosphate + N-(L-Arginino)succinate (R01954, EC 6.3.4.5). Catalysed by argininosuccinate synthase: NAS2_0263.
Step 3: N-(L-Arginino)succinate => L-Arginine + Fumarate. N-(L-Arginino)succinate <=> Fumarate + L-Arginine (R01086, EC 4.3.2.1). Catalysed by argininosuccinate lyase: NAS2_0264.

## Histidine biosynthesis, PRPP => histidine (module M00026, partly present)
Step 1: 5-Phospho-alpha-D-ribose 1-diphosphate => 1-(5-Phospho-D-ribosyl)-ATP. 1-(5-Phospho-D-ribosyl)-ATP + Diphosphate <=> ATP + 5-Phospho-alpha-D-ribose 1-diphosphate (R01071, EC 2.4.2.17). Catalysed by ATP phosphoribosyltransferase: NAS2_1213.
Step 2: 1-(5-Phospho-D-ribosyl)-ATP => Phosphoribosyl-AMP. 1-(5-Phospho-D-ribosyl)-ATP + H2O <=> Phosphoribosyl-AMP + Diphosphate (R04035, EC 3.6.1.31). Catalysed by phosphoribosyl-ATP pyrophosphohydrolase: NAS2_1216; phosphoribosyl-AMP cyclohydrolase / phosphoribosyl-ATP pyrophosphohydrolase: NAS2_1218.
Step 3: Phosphoribosyl-AMP => 5-(5-Phospho-D-ribosylaminoformimino)-1-(5-phosphoribosyl)-imidazole-4-carboxamide. Phosphoribosyl-AMP + H2O <=> 5-(5-Phospho-D-ribosylaminoformimino)-1-(5-phosphoribosyl)-imidazole-4-carboxamide (R04037, EC 3.5.4.19). Catalysed by phosphoribosyl-AMP cyclohydrolase / phosphoribosyl-ATP pyrophosphohydrolase: NAS2_1218.
Step 4: 5-(5-Phospho-D-ribosylaminoformimino)-1-(5-phosphoribosyl)-imidazole-4-carboxamide <=> N-(5'-Phospho-D-1'-ribulosylformimino)-5-amino-1-(5''-phospho-D-ribosyl)-4-imidazolecarboxamide (R04640, EC 5.3.1.16). Catalysed by phosphoribosylformimino-5-aminoimidazole carboxamide ribotide isomerase: NAS2_1214.
Step 5: N-(5'-Phospho-D-1'-ribulosylformimino)-5-amino-1-(5''-phospho-D-ribosyl)-4-imidazolecarboxamide => D-erythro-1-(Imidazol-4-yl)glycerol 3-phosphate. N-(5'-Phospho-D-1'-ribulosylformimino)-5-amino-1-(5''-phospho-D-ribosyl)-4-imidazolecarboxamide + L-Glutamine <=> D-erythro-1-(Imidazol-4-yl)glycerol 3-phosphate + 1-(5'-Phosphoribosyl)-5-amino-4-imidazolecarboxamide + L-Glutamate (R04558, EC 4.3.2.10). Catalysed by imidazole glycerol-phosphate synthase subunit HisF: NAS2_1215; imidazole glycerol-phosphate synthase subunit HisH: NAS2_1217.
Step 6: D-erythro-1-(Imidazol-4-yl)glycerol 3-phosphate => 3-(Imidazol-4-yl)-2-oxopropyl phosphate. D-erythro-1-(Imidazol-4-yl)glycerol 3-phosphate <=> 3-(Imidazol-4-yl)-2-oxopropyl phosphate + H2O (R03457, EC 4.2.1.19). Catalysed by imidazoleglycerol-phosphate dehydratase: NAS2_0569.
Step 7: 3-(Imidazol-4-yl)-2-oxopropyl phosphate => L-Histidinol phosphate. Reaction R03243. No gene is listed for this step.
Step 8: L-Histidinol phosphate => L-Histidinol. Reaction R03013. No gene is listed for this step.
Step 9: L-Histidinol => L-Histidinal. L-Histidinol + NAD+ <=> L-Histidinal + NADH + H+ (R03012, EC 1.1.1.23). Catalysed by histidinol dehydrogenase: NAS2_1123.
Step 10: L-Histidinal => L-Histidine. L-Histidinal + H2O + NAD+ <=> L-Histidine + NADH + H+ (R01163, EC 1.1.1.23). Catalysed by histidinol dehydrogenase: NAS2_1123.

## Methionine biosynthesis, aspartate => homoserine => methionine (module M00017, partly present)
Step 1: L-Aspartate => 4-Phospho-L-aspartate. ATP + L-Aspartate <=> ADP + 4-Phospho-L-aspartate (R00480, EC 2.7.2.4). Catalysed by aspartate kinase: NAS2_1105.
Step 2: 4-Phospho-L-aspartate => L-Aspartate 4-semialdehyde. Reaction R02291. No gene is listed for this step.
Step 3: L-Aspartate 4-semialdehyde => L-Homoserine. L-Homoserine + NAD+ <=> L-Aspartate 4-semialdehyde + NADH + H+ (R01773, EC 1.1.1.3). Catalysed by homoserine dehydrogenase: NAS2_1104. Alternatively: L-Homoserine + NADP+ <=> L-Aspartate 4-semialdehyde + NADPH + H+ (R01775, EC 1.1.1.3). Catalysed by homoserine dehydrogenase: NAS2_1104.
Step 4: L-Homoserine => O-Succinyl-L-homoserine. Reaction R01777. No gene is listed for this step.
Step 5: O-Succinyl-L-homoserine => L-Cystathionine. O-Succinyl-L-homoserine + L-Cysteine <=> L-Cystathionine + Succinate (R03260, EC 2.5.1.48). Catalysed by cystathionine gamma-synthase: NAS2_0645.
Step 6: From the product of step 3: L-Homoserine => O-Phospho-L-homoserine. ATP + L-Homoserine <=> ADP + O-Phospho-L-homoserine (R01771, EC 2.7.1.39). Catalysed by homoserine kinase: NAS2_1142.
Step 7: O-Phospho-L-homoserine => L-Cystathionine. Reaction R13363. No gene is listed for this step.
Step 8: L-Cystathionine => L-Homocysteine. Reaction R01286. No gene is listed for this step.
Step 9: L-Homocysteine => L-Methionine. 5-Methyltetrahydropteroyltri-L-glutamate + L-Homocysteine <=> Tetrahydropteroyltri-L-glutamate + L-Methionine (R04405, EC 2.1.1.14). Catalysed by 5-methyltetrahydropteroyltriglutamate--homocysteine methyltransferase: NAS2_0032, NAS2_0033.

## Shikimate pathway, phosphoenolpyruvate + erythrose-4P => chorismate (module M00022, partly present)
Step 1: Phosphoenolpyruvate + D-Erythrose 4-phosphate => 2-Dehydro-3-deoxy-D-arabino-heptonate 7-phosphate. Reaction R01826. No gene is listed for this step.
Step 2: 2-Dehydro-3-deoxy-D-arabino-heptonate 7-phosphate => 3-Dehydroquinate. Reaction R03083. No gene is listed for this step.
Step 3: 3-Dehydroquinate => 3-Dehydroshikimate. 3-Dehydroquinate <=> 3-Dehydroshikimate + H2O (R03084, EC 4.2.1.10). Catalysed by 3-dehydroquinate dehydratase I: NAS2_0561.
Step 4: 3-Dehydroshikimate => Shikimate. Reaction R02413. No gene is listed for this step.
Step 5: Shikimate => Shikimate 3-phosphate. ATP + Shikimate <=> ADP + Shikimate 3-phosphate (R02412, EC 2.7.1.71). Catalysed by shikimate kinase: NAS2_0564.
Step 6: Shikimate 3-phosphate => 5-O-(1-Carboxyvinyl)-3-phosphoshikimate. Phosphoenolpyruvate + Shikimate 3-phosphate <=> Orthophosphate + 5-O-(1-Carboxyvinyl)-3-phosphoshikimate (R03460, EC 2.5.1.19). Catalysed by 3-phosphoshikimate 1-carboxyvinyltransferase: NAS2_0565.
Step 7: 5-O-(1-Carboxyvinyl)-3-phosphoshikimate => Chorismate. 5-O-(1-Carboxyvinyl)-3-phosphoshikimate <=> Chorismate + Orthophosphate (R01714, EC 4.2.3.5). Catalysed by chorismate synthase: NAS2_0566.

## Ornithine biosynthesis, mediated by LysW, glutamate => ornithine (module M00763, partly present)
Step 1: L-Glutamate => LysW-L-glutamate. Reaction R10929. No gene is listed for this step.
Step 2: LysW-L-glutamate => LysW-L-glutamyl 5-phosphate. LysW-L-glutamate + ATP <=> LysW-L-glutamyl 5-phosphate + ADP (R10930, EC 2.7.2.19). Catalysed by [amino group carrier protein]-L-2-aminoadipate/L-glutamate 6-kinase: NAS2_0268.
Step 3: LysW-L-glutamyl 5-phosphate => LysW-L-glutamate 5-semialdehyde. LysW-L-glutamyl 5-phosphate + NADPH + H+ <=> LysW-L-glutamate 5-semialdehyde + NADP+ + Orthophosphate (R10931, EC 1.2.1.106). Catalysed by [amino group carrier protein]-6-phospho-L-2-aminoadipate/5-phospho-L-glutamate reductase: NAS2_0267.
Step 4: LysW-L-glutamate 5-semialdehyde => LysW-L-ornithine. LysW-L-glutamate 5-semialdehyde + L-Glutamate <=> LysW-L-ornithine + 2-Oxoglutarate (R10932, EC 2.6.1.-). Catalysed by [amino-group carrier protein]-gamma-(L-lysyl/L-ornithyl)-L-glutamate aminotransferase: NAS2_0269.
Step 5: LysW-L-ornithine => L-Ornithine. LysW-L-ornithine + H2O <=> L-Ornithine + alpha-Aminoadipate carrier protein LysW (R10933, EC 3.5.1.132). Catalysed by [amino group carrier protein]-lysine/ornithine hydrolase: NAS2_0273.

## Isoleucine biosynthesis, pyruvate => 2-oxobutanoate (module M00535, partly present)
Step 1: Pyruvate => (R)-2-Methylmalate. Reaction R07399. No gene is listed for this step.
Step 2: (R)-2-Methylmalate => 2-Methylmaleate. (R)-2-Methylmalate <=> 2-Methylmaleate + H2O (R03896, EC 4.2.1.35). Catalysed by 3-isopropylmalate/(R)-2-methylmalate dehydratase large subunit: NAS2_1491; 3-isopropylmalate/(R)-2-methylmalate dehydratase small subunit: NAS2_1490.
Step 3: 2-Methylmaleate => D-erythro-3-Methylmalate. 2-Methylmaleate + H2O <=> D-erythro-3-Methylmalate (R03898, EC 4.2.1.35). Catalysed by 3-isopropylmalate/(R)-2-methylmalate dehydratase large subunit: NAS2_1491; 3-isopropylmalate/(R)-2-methylmalate dehydratase small subunit: NAS2_1490.
Step 4: D-erythro-3-Methylmalate => 2-Oxobutanoate. 2-Oxobutanoate + CO2 + NADH + H+ <=> D-erythro-3-Methylmalate + NAD+ (R00994, EC 1.1.1.85). Catalysed by 3-isopropylmalate dehydrogenase: NAS2_0130.

## Serine biosynthesis, glycerate-3P => serine (module M00020, partly present)
Step 1: 3-Phospho-D-glycerate <=> 3-Phosphonooxypyruvate. 3-Phospho-D-glycerate + NAD+ <=> 3-Phosphonooxypyruvate + NADH + H+ (R01513, EC 1.1.1.95). Catalysed by D-3-phosphoglycerate dehydrogenase / 2-oxoglutarate reductase: NAS2_0285.
Step 2: 3-Phosphonooxypyruvate <=> O-Phospho-L-serine. Reaction R04173. No gene is listed for this step.
Step 3: O-Phospho-L-serine => L-Serine. O-Phospho-L-serine + H2O <=> L-Serine + Orthophosphate (R00582, EC 3.1.3.3). Catalysed by phosphoserine phosphatase: NAS2_1248.

## Further reactions
  meso-2,6-Diaminoheptanedioate => L-Lysine. meso-2,6-Diaminoheptanedioate <=> L-Lysine + CO2 (R00451, EC 4.1.1.20). Catalysed by diaminopimelate decarboxylase: NAS2_0487.
  N-Succinyl-LL-2,6-diaminoheptanedioate => LL-2,6-Diaminoheptanedioate. N-Succinyl-LL-2,6-diaminoheptanedioate + H2O <=> Succinate + LL-2,6-Diaminoheptanedioate (R02734, EC 3.5.1.18). Catalysed by succinyl-diaminopimelate desuccinylase: NAS2_0730.
  L-Methionine => S-Adenosyl-L-methionine. Orthophosphate + Diphosphate + S-Adenosyl-L-methionine <=> ATP + L-Methionine + H2O (R00177, EC 2.5.1.6). Catalysed by S-adenosylmethionine synthetase: NAS2_1432.
  1-(2-Carboxyphenylamino)-1-deoxy-D-ribulose 5-phosphate => Indoleglycerol phosphate. 1-(2-Carboxyphenylamino)-1-deoxy-D-ribulose 5-phosphate <=> Indoleglycerol phosphate + CO2 + H2O (R03508, EC 4.1.1.48). Catalysed by indole-3-glycerol phosphate synthase: NAS2_0815.
  O-Phospho-L-homoserine => L-Threonine. O-Phospho-L-homoserine + H2O <=> L-Threonine + Orthophosphate (R01466, EC 4.2.3.1). Catalysed by threonine synthase: NAS2_0050, NAS2_0755, NAS2_0798, NAS2_0804, NAS2_1103.
  D-Fructose 1,6-bisphosphate <=> D-Glyceraldehyde 3-phosphate. D-Fructose 1,6-bisphosphate <=> Glycerone phosphate + D-Glyceraldehyde 3-phosphate (R01068, EC 4.1.2.13). Catalysed by fructose 1,6-bisphosphate aldolase/phosphatase: NAS2_1300; fructose-bisphosphate aldolase / 2-amino-3,7-dideoxy-D-threo-hept-6-ulosonate synthase: NAS2_0559.
  Chorismate <=> Prephenate (R01715, EC 5.4.99.5). Catalysed by chorismate mutase / prephenate dehydratase: NAS2_1437.
  Prephenate => Phenylpyruvate. Prephenate <=> Phenylpyruvate + H2O + CO2 (R01373, EC 4.2.1.51). Catalysed by chorismate mutase / prephenate dehydratase: NAS2_1437.
  Phenylpyruvate => L-Phenylalanine. L-Phenylalanine + 2-Oxoglutarate <=> Phenylpyruvate + L-Glutamate (R00694, EC 2.6.1.1). Catalysed by aspartate aminotransferase: NAS2_0464, NAS2_0788.
  3-(4-Hydroxyphenyl)pyruvate => L-Tyrosine. L-Tyrosine + 2-Oxoglutarate <=> 3-(4-Hydroxyphenyl)pyruvate + L-Glutamate (R00734, EC 2.6.1.1). Catalysed by aspartate aminotransferase: NAS2_0464, NAS2_0788.
  L-Arogenate => L-Phenylalanine. L-Arogenate <=> L-Phenylalanine + H2O + CO2 (R00691, EC 4.2.1.51). Catalysed by chorismate mutase / prephenate dehydratase: NAS2_1437.
  O-Acetyl-L-serine + Hydrogen sulfide => L-Cysteine. O-Acetyl-L-serine + Hydrogen sulfide <=> L-Cysteine + Acetate (R00897, EC 2.5.1.47, 2.5.1.65). Catalysed by cysteine synthase / O-phosphoserine sulfhydrylase / cystathionine beta-synthase: NAS2_0810.
  L-Serine + L-Homocysteine => L-Cystathionine. L-Serine + L-Homocysteine <=> L-Cystathionine + H2O (R01290, EC 4.2.1.22). Catalysed by cysteine synthase / O-phosphoserine sulfhydrylase / cystathionine beta-synthase: NAS2_0810.
  D-Ribose 5-phosphate => 5-Phospho-alpha-D-ribose 1-diphosphate. ATP + D-Ribose 5-phosphate <=> AMP + 5-Phospho-alpha-D-ribose 1-diphosphate (R01049, EC 2.7.6.1). Catalysed by ribose-phosphate pyrophosphokinase: NAS2_1138.
  3-Methyl-2-oxobutanoic acid => alpha-Isopropylmalate. alpha-Isopropylmalate + CoA <=> Acetyl-CoA + 3-Methyl-2-oxobutanoic acid + H2O (R01213, EC 2.3.3.13). Catalysed by 2-isopropylmalate synthase: NAS2_0124, NAS2_0129.
  alpha-Isopropylmalate => (2R,3S)-3-Isopropylmalate. (2R,3S)-3-Isopropylmalate <=> alpha-Isopropylmalate (R10170, EC 4.2.1.33). Catalysed by 3-isopropylmalate/(R)-2-methylmalate dehydratase large subunit: NAS2_1491; 3-isopropylmalate/(R)-2-methylmalate dehydratase small subunit: NAS2_1490.
  (2R,3S)-3-Isopropylmalate => 4-Methyl-2-oxopentanoate. (2R,3S)-3-Isopropylmalate + NAD+ <=> 4-Methyl-2-oxopentanoate + CO2 + NADH + H+ (R10052, EC 1.1.1.85). Catalysed by 3-isopropylmalate dehydrogenase: NAS2_0130.
  L-Aspartate <=> Oxaloacetate. L-Aspartate + 2-Oxoglutarate <=> Oxaloacetate + L-Glutamate (R00355, EC 2.6.1.1). Catalysed by aspartate aminotransferase: NAS2_0464, NAS2_0788.
  L-Aspartate => L-Asparagine. ATP + L-Aspartate + L-Glutamine + H2O <=> AMP + Diphosphate + L-Asparagine + L-Glutamate (R00578, EC 6.3.5.4). Catalysed by asparagine synthase (glutamine-hydrolysing): NAS2_0997, NAS2_1551.
  L-Glutamate => L-Glutamine. ATP + L-Glutamate + Ammonia <=> ADP + Orthophosphate + L-Glutamine (R00253, EC 6.3.1.2). Catalysed by glutamine synthetase: NAS2_1446.
  L-Glutamine => L-Glutamate. 2 L-Glutamate + NADP+ <=> L-Glutamine + 2-Oxoglutarate + NADPH + H+ (R00114, EC 1.4.1.13). Catalysed by glutamate synthase (NADPH) small chain: NAS2_1110.
  O-Phospho-L-serine => L-Cysteine. O-Phospho-L-serine + Hydrogen sulfide <=> L-Cysteine + Orthophosphate (R07274, EC 2.5.1.47, 2.5.1.65). Catalysed by cysteine synthase / O-phosphoserine sulfhydrylase / cystathionine beta-synthase: NAS2_0810.
  L-Histidinol => L-Histidine. L-Histidinol + 2 NAD+ + H2O <=> L-Histidine + 2 NADH + 2 H+ (R01158, EC 1.1.1.23). Catalysed by histidinol dehydrogenase: NAS2_1123.
  L-Leucine <=> 4-Methyl-2-oxopentanoate. L-Leucine + 2-Oxoglutarate <=> 4-Methyl-2-oxopentanoate + L-Glutamate (R01090, EC 2.6.1.42). Catalysed by branched-chain amino acid aminotransferase: NAS2_1438.

## Modules complete in this genome
  Valine/isoleucine biosynthesis, pyruvate => valine / 2-oxobutanoate => isoleucine (M00019)
  Lysine biosynthesis, mediated by LysW, 2-aminoadipate => lysine (M00031)
  Citrate cycle, first carbon oxidation, oxaloacetate => 2-oxoglutarate (M00010)
  Glycolysis, core module involving three-carbon compounds (M00002)
  PRPP biosynthesis, ribose-5P => PRPP (M00005)
  Pentose phosphate pathway, non-oxidative phase, fructose-6P => ribose-5P (M00007)
  Pentose phosphate pathway, archaea, fructose-6P => ribose-5P (M00580)
  Leucine biosynthesis, 2-oxoisovalerate => 2-oxoisocaproate (M00432)
  Arginine biosynthesis, ornithine => arginine (M00844)
